One subsystem of Path2Models BMID000000142536, a genome-scale metabolic model of Corynebacterium pseudotuberculosis (strain C231): 5 reactions and 5 genes.
The model assigns no subsystems; reactions are grouped by the KEGG pathway of their KEGG reaction, so a group may be only a fragment of its pathway. Arrows are two-way because the pipeline did not curate directions.

- H2O + citraconate(2-) ⇌ D-erythro-3-methylmalate(2-) in the intracellular. R03898 (EC 4.2.1.35), encoded by CpC231_0909 or CpC231_0910.
- NADH(2-) + CO(2) + 2-oxobutanoate ⇌ D-erythro-3-methylmalate(2-) + NAD(+) in the intracellular. (2R,3S)-3-methylmalate:NAD+ oxidoreductase (EC 1.1.1.85, 1.1.1.n5), encoded by CpC231_0897.
- H2O + citraconate(2-) ⇌ D-citramalate(2-) in the intracellular. (R)-2-Methylmalate hydro-lyase (EC 4.2.1.35), encoded by CpC231_0909 or CpC231_0910.
- H(+) + 2 pyruvate ⇌ CO(2) + 2-acetyllactate in the intracellular. pyruvate:pyruvate acetaldehydetransferase (decarboxylating) (EC 2.2.1.6, 4.1.3.18), encoded by CpC231_0891.
- H(+) + 2-acetyllactate ⇌ CO(2) + (R)-acetoin in the intracellular. 2-Acetolactate carboxy-lyase (EC 4.1.1.5), encoded by CpC231_0787.

Subsystem: C5-Branched dibasic acid metabolism